AGORA2 Lactobacillus crispatus MV 3A US: Vitamin B12 metabolism
Organism: Lactobacillus crispatus MV 3A US
9 reactions and 3 genes.
Reactions are grouped by the subsystem they have in other AGORA2 strains.

1. Cobinamide adenyltransferase (CBIAT), EC 2.5.1.17
   ATP + Cobinamide + H+ <=> Adenosyl cobinamide + triphosphate(5-)  (cytoplasm)

2. adenosylcobinamide amidohydrolase (ADCOBASr), EC 3.5.1.90
   adenosyl-cobyric acid + 1-Aminopropan-2-ol <=> Adenosyl cobinamide + H2O  (cytoplasm)
   Genes: WP_005720005.1

3. Adenosyl cobinamide kinase (ADOCBIK), EC 2.7.1.156
   Adenosyl cobinamide + ATP => Adenosyl cobinamide phosphate + ADP + H+  (cytoplasm)

4. Adenosyl cobinamide phosphate guanyltransferase (ACBIPGT), EC 2.7.1.156
   Adenosyl cobinamide phosphate + GTP + H+ => Adenosine-GDP-cobinamide + Diphosphate  (cytoplasm)

5. Adenosylcobalamin 5-phosphate synthase (ADOCBLS), EC 3.1.3.73
   Adenosine-GDP-cobinamide + N1-(alpha-D-ribosyl)-5,6-dimethylbenzimidazole => Adenosylcobalamin + GMP + H+  (cytoplasm)

6. Oxygen Independent coproporphyrinogen-III oxidase (CPPPGO2), EC 1.3.99.22
   2 S-Adenosyl-L-methionine + Coproporphyrinogen III => 2 CO2 + 2 5-Deoxyadenosine + 2 L-methionine + Protoporphyrinogen IX  (cytoplasm)

7. cob(I)yrinic acid a,c-diamide adenosyltransferase (CYRDAAT), EC 2.5.1.17
   ATP + Cob(I)yrinate a,c diamide + H+ => Adenosyl cobyrinate diamide + triphosphate(5-)  (cytoplasm)
   Genes: 575597.3.2074_31.peg

8. adenosylcobyric acid synthase (glutamine-hydrolysing) (ADCYRS), EC 6.3.5.10
   Adenosyl cobyrinate diamide + 4 ATP + 4 L-glutamine + 4 H2O => adenosyl-cobyric acid + 4 ADP + 4 L-glutamate + 4 H+ + 4 phosphate  (cytoplasm)
   Genes: 575597.3.604.peg

9. alpha-ribazole 5-phosphate phosphatase (RZ5PP), EC 3.1.3.-
   N1-(5-Phospho-alpha-D-ribosyl)-5,6-dimethylbenzimidazole + H2O => phosphate + N1-(alpha-D-ribosyl)-5,6-dimethylbenzimidazole  (cytoplasm)

Genes: WP_005720005.1, 575597.3.604.peg, 575597.3.2074_31.peg